Organism: Saccharomyces cerevisiae S288C
Source: YMDB

Reactions of these enzymes among the pathway's metabolites
1. PA(14:1(9Z)/15:1(9Z)) + Hydrogen Ion + Cytidine triphosphate => Pyrophosphate + CDP-DG(14:1(9Z)/15:1(9Z)); enzyme: Phosphatidate cytidylyltransferase (CDS1), Phosphatidate cytidylyltransferase, mitochondrial (TAM41)
2. CDP-DG(14:1(9Z)/15:1(9Z)) + Glycerol 3-phosphate => PGP(16:0/16:0) + Hydrogen Ion + Cytidine monophosphate; enzyme: CDP-diacylglycerol--glycerol-3-phosphate 3-phosphatidyltransferase (PGS1)
3. PGP(16:0/16:0) + water => phosphate + PG(16:0/16:0); enzyme: Phosphatidylglycerophosphatase GEP4, mitochondrial (GEP4)
4. PG(16:0/16:0) + CDP-DG(16:1(11Z)/27:1(9Z)) => Cytidine monophosphate + Hydrogen Ion + CL(14:1(9Z)/15:1(9Z)/16:1(11Z)/27:1(9Z)); enzyme: Cardiolipin synthase (CRD1)
5. CL(14:1(9Z)/15:1(9Z)/16:1(11Z)/27:1(9Z)) => 1-MLCL(0:0/16:0/16:0/16:0); enzyme: Cld1p (N1P9W4)
6. 2-MLCL(16:0/16:0/16:0/0:0) => CL(14:1(9Z)/15:1(9Z)/16:1(11Z)/27:1(9Z)); enzyme: Taz1p (N1NWI7)

Proteins
Probable 1-acyl-sn-glycerol-3-phosphate acyltransferase (SLC1, YDL052C, P33333); Glycerol-3-phosphate O-acyltransferase 1 (GPT1, YBL011W, P32784); Glycerol-3-phosphate O-acyltransferase 2 (GPT2, YKR067W, P36148); Lysophospholipid acyltransferase (ALE1, YOR175C, Q08548); CDP-diacylglycerol--glycerol-3-phosphate 3-phosphatidyltransferase (PGS1, YCL004W, P25578); Phosphatidate cytidylyltransferase (CDS1, YBR029C, P38221); Cardiolipin synthase (CRD1, YDL142C, Q07560); Lipase 5 (TGL5, YOR081C, Q12043); Lipase 4 (TGL4, YKR089C, P36165); Phosphatidylglycerophosphatase GEP4, mitochondrial (GEP4, YHR100C, P38812); Taz1p (N1NWI7); Cld1p (N1P9W4); Mitochondrial distribution and morphology protein 35 (MDM35, YKL053C-A, O60200); Mitochondrial distribution and morphology protein 10 (MDM10, YAL010C, P18409); Maintenance of mitochondrial morphology protein 1 (MMM1, YLL006W, P41800); Mitochondrial distribution and morphology protein 34 (MDM34, YGL219C, P53083); Phosphatidate cytidylyltransferase, mitochondrial (TAM41, YGR046W, P53230); Protein UPS1, mitochondrial (UPS1, YLR193C, Q05776); Lysophosphatidic acid:oleoyl-CoA acyltransferase 1 (LOA1, YPR139C, Q06508); Mitochondrial distribution and morphology protein 12 (MDM12, YOL009C, Q92328)

Metabolites
Coenzyme A; Glycerol 3-phosphate; Pyrophosphate; LPA(16:0/0:0); Cytidine triphosphate; Palmityl-CoA; Dihydroxyacetone phosphate; Cytidine monophosphate; NADPH; NADP; hexadec-2-enoyl-CoA; palmitoyl-CoA; hydron; water; phosphate; PA(16:0/16:1(9Z)); CL(14:1(9Z)/15:1(9Z)/16:1(11Z)/27:1(9Z)); 1-MLCL(0:0/16:0/16:0/16:0); 2-MLCL(16:0/16:0/16:0/0:0); CDP-DG(14:1(9Z)/15:1(9Z)); CDP-DG(16:1(11Z)/27:1(9Z)); PA(14:1(9Z)/15:1(9Z)); PGP(16:0/16:0); PG(16:0/16:0); Glycerone phosphate

Pathway: Cardiolipin Biosynthesis CL(14:1(9Z)/15:1(9Z)/16:1(11Z)/27:1(9Z)) (PW010957)